One subsystem of AGORA2 Helicobacter pylori B128, a genome-scale metabolic model of Helicobacter pylori B128, version 2.01: 10 reactions and 8 genes.
Reactions are grouped by the subsystem they have in other AGORA2 strains.

reaction | equation | compartment | EC | gene rule | PMID
S-adenosylhomocysteine nucleosidase reversible | S-Adenosyl-L-homocysteine + Water <=> Adenine + S-Ribosyl-L-homocysteine | cytoplasm | 3.2.2.9 | - | -
S-ribosylhomocysteine cleavage enzyme | S-Ribosyl-L-homocysteine => 4,5-dihydroxy-2,3-pentanedione + L-homocysteine | cytoplasm | 4.4.1.21 | HPB128_197g8 | -
Cystathionine Beta-Synthase | L-homocysteine + L-serine => L-cystathionine + Water | cytoplasm | 4.2.1.22 | 544406.3.1429_8.peg or 544406.3.1430_8.peg | -
Cystathionine G-Lyase | L-cystathionine + Water => 2-Oxobutanoate + L-cysteine + Ammonium | cytoplasm | 4.4.1.1 | HPB128_197g9 | -
Cysteine Desulfhydrase | L-cysteine + Water => Hydrogen sulfide + Ammonium + Pyruvate | cytoplasm | 4.4.1.1 | HPB128_197g9 | -
cysteine synthase | O-Acetyl-L-serine + Hydrogen sulfide => Acetate + L-cysteine + proton | cytoplasm | 2.5.1.47 | 544406.3.1429_8.peg or 544406.3.1430_8.peg | -
L-methionine-S-oxide reductase, reversible | L-Methionine Sulfoxide + Reduced thioredoxin <=> Water + L-methionine + Oxidized thioredoxin | cytoplasm | 1.8.4.13, 1.8.4.14 | HPB128_176g16 | -
Methionine Adenosyltransferase | ATP + Water + L-methionine => S-Adenosyl-L-methionine + hydrogenphosphate + Diphosphate | cytoplasm | 2.5.1.6 | HPB128_3g77 | -
Serine acetyltransferase (EC 2.3.1.30) | Acetyl-CoA + L-serine => O-Acetyl-L-serine + Coenzyme A | cytoplasm | 2.3.1.30 | 544406.3.834_1.peg | -
L-Serine Ammonia-Lyase Ec:4.3.1.17 | L-serine => Ammonium + Pyruvate | cytoplasm | 4.3.1.17 | HPB128_3g10 and HPB128_3g10 | -

Subsystem: Methionine and cysteine metabolism